One subsystem of Path2Models BMID000000140954, a genome-scale metabolic model of Anaplasma marginale (strain Florida): 4 reactions and 2 genes.
The model assigns no subsystems; reactions are grouped by the KEGG pathway of their KEGG reaction, so a group may be only a fragment of its pathway. Arrows are two-way because the pipeline did not curate directions.

1. protein N6-(octanoyl)lysine:sulfur sulfurtransferase, EC 2.8.1.8
   2 5'-deoxyadenosine + 2 L-methionine zwitterion + a [lipoyl-carrier protein] N6-lipoyl-L-lysine <-> 2 S-adenosyl-L-methionine + Protein N6-(octanoyl)lysine + 2 a sulfur acceptor  (intracellular)
   Genes: lipA
   KEGG R07767

2. octanoyl-[acp]:protein N6-octanoyltransferase, EC 2.3.1.181
   apoprotein + octanoyl-[acyl-carrier protein] <-> Protein N6-(octanoyl)lysine + holo-[acyl-carrier protein]  (intracellular)
   Genes: lipB
   KEGG R07766

3. lipoyl-[acp]:protein N6-lipoyltransferase, EC 2.3.1.181
   holo-[acyl-carrier protein] + a [lipoyl-carrier protein] N6-lipoyl-L-lysine <-> Lipoyl-[acp] + apoprotein  (intracellular)
   Genes: lipB
   KEGG R07769

4. octanoyl-[acp]:sulfur sulfurtransferase, EC 2.8.1.8
   2 5'-deoxyadenosine + 2 L-methionine zwitterion + Lipoyl-[acp] <-> 2 S-adenosyl-L-methionine + 2 a sulfur acceptor + octanoyl-[acyl-carrier protein]  (intracellular)
   Genes: lipA
   KEGG R07768

Subsystem: Lipoic acid metabolism